A KEGG organism pathway
Organism: Yersinia pseudotuberculosis PB1/+ (serotype 1B) (Prokaryotes > Bacteria > Enterobacteria > Yersinia)
The steps and any description are KEGG's general ones. This genome's genes are matched to them by orthology.

[Reactions]
  5-Oxopentanoate <=> Glutarate. 5-Oxopentanoate + NAD+ + H2O <=> Glutarate + NADH + H+ (R02401, EC 1.2.1.20). Catalysed by succinate-semialdehyde dehydrogenase / glutarate-semialdehyde dehydrogenase: YPTS_1415, YPTS_3731.
  Crotonoyl-CoA => (S)-3-Hydroxybutanoyl-CoA. (S)-3-Hydroxybutanoyl-CoA <=> Crotonoyl-CoA + H2O (R03026, EC 4.2.1.17). Catalysed by 3-hydroxyacyl-CoA dehydrogenase / enoyl-CoA hydratase / 3-hydroxybutyryl-CoA epimerase: YPTS_2733; 3-hydroxyacyl-CoA dehydrogenase / enoyl-CoA hydratase / 3-hydroxybutyryl-CoA epimerase / enoyl-CoA isomerase: YPTS_0283.
  (S)-3-Hydroxybutanoyl-CoA <=> Acetoacetyl-CoA. (S)-3-Hydroxybutanoyl-CoA + NAD+ <=> Acetoacetyl-CoA + NADH + H+ (R01975, EC 1.1.1.35). Catalysed by 3-hydroxyacyl-CoA dehydrogenase / enoyl-CoA hydratase / 3-hydroxybutyryl-CoA epimerase: YPTS_2733; 3-hydroxyacyl-CoA dehydrogenase / enoyl-CoA hydratase / 3-hydroxybutyryl-CoA epimerase / enoyl-CoA isomerase: YPTS_0283.
  L-Lysine <=> D-Lysine (R00460, EC 5.1.1.10). Catalysed by amino-acid racemase: YPTS_2720; amino-acid racemase: YPTS_2470.
  2-Oxoadipate => (R)-2-Hydroxyglutarate. 2-Oxoadipate + Oxygen <=> (R)-2-Hydroxyglutarate + CO2 (R13011, EC 1.13.11.93). Catalysed by 2-oxoadipate dioxygenase/decarboxylase: YPTS_1524.
  (R)-2-Hydroxyglutarate <=> 2-Oxoglutarate (R13036, EC 1.1.-.-). Catalysed by (R)-2-hydroxyglutarate dehydrogenase: YPTS_2390.
  [Dihydrolipoyllysine-residue succinyltransferase] S-glutaryldihydrolipoyllysine => Glutaryl-CoA. Glutaryl-CoA + Enzyme N6-(dihydrolipoyl)lysine <=> CoA + [Dihydrolipoyllysine-residue succinyltransferase] S-glutaryldihydrolipoyllysine (R02571, EC 2.3.1.61). Catalysed by 2-oxoglutarate dehydrogenase E2 component (dihydrolipoamide succinyltransferase): YPTS_1225.
  Enzyme N6-(dihydrolipoyl)lysine => Enzyme N6-(lipoyl)lysine. Enzyme N6-(dihydrolipoyl)lysine + NAD+ <=> Enzyme N6-(lipoyl)lysine + NADH + H+ (R07618, EC 1.8.1.4). Catalysed by dihydrolipoyl dehydrogenase: YPTS_0124, YPTS_0745.

Name of this pathway: Lysine degradation - Yersinia pseudotuberculosis PB1/+ (serotype 1B)
KEGG pathway ypb00310
Class: Metabolism > Amino acid metabolism
